folate transformations II in Holdemania filiformis DSM 12042
Subsystem of Generated by homology with MetaCyc database (JunGeng/Microbiota-D3), a genome-scale metabolic model of Holdemania filiformis DSM 12042. It holds 5 reactions and 4 genes.

reaction | equation | compartment | EC | gene rule | PMID
GLYOHMETRANS-RXN: serine hydroxymethyltransferase;5,10-methylenetetrahydrofolate:glycine hydroxymethyltransferase | L-serine + H4PteGlun <-> glycine + (-)CH2H4folate + H2O | system | 2.1.2.1 | WP_006058008.1 | -
GCVMULTI-RXN: gcv system;glycine decarboxylase;glycine cleavage complex | glycine + NAD+ + H4PteGlun <-> ammonium + CO2 + (-)CH2H4folate + NADH | system | - | WP_006060792.1 | -
METHYLENETHFDEHYDROG-NADP-RXN: NADP-dependent methylene tetrahydrofolate dehydrogenase;NADP+-dependent methylenetetrahydrofolate dehydrogenase;NADP-dependent methylenetetrahydrofolate dehydrogenase;5,10-methylenetetrahydrofolate:NADP+ oxidoreductase | (-)CH2H4folate + NADP+ <-> 5-10-METHENYL-THF-GLU-N + NADPH | system | 1.5.1.5 | WP_006058508.1 | -
METHENYLTHFCYCLOHYDRO-RXN: methenyl tetrahydrofolate cyclohydrolase;methenyltetrahydrofolate cyclohydrolase;5,10-methenyltetrahydrofolate 5-hydrolase (decyclizing);5,10-methenyl-tetrahydropteroyl-[gamma-Glu] 5-hydrolase (decyclizing) | 5-10-METHENYL-THF-GLU-N + H2O <-> FORMYL-THF-GLU-N + H+ | system | 3.5.4.9 | WP_006058508.1 | -
FORMATETHFLIG-RXN: formate--tetrahydrofolate ligase;formate:tetrahydrofolate ligase;formyltetrahydrofolate synthetase;formate:tetrahydropteroylpolyglutamate ligase;formate-tetrahydrofolate ligase | ATP + formate + H4PteGlun <-> ADP + FORMYL-THF-GLU-N + phosphate | system | 6.3.4.3 | WP_039863854.1 | -

Genes: WP_006058008.1, WP_006060792.1, WP_039863854.1, WP_006058508.1